One subsystem of model_spneumoniaeR6 (BioSystemsUM/biomeneco), a genome-scale metabolic model of an organism or community that the file does not name: 9 reactions and 7 genes.

reaction | equation | compartment | EC | gene rule | PMID
ATP+NAD+=>ADP+NADP+ | ATP + NAD+ -> NADP+ + ADP | inlasmic | 2.7.1.23 | ppnK | -
ATP+NicotinamideD-ribonucleotide+H+=>Diphosphate+NAD+ | Nicotinamide D-ribonucleotide + H+ + ATP -> Diphosphate + NAD+ | inlasmic | 2.7.7.1, 2.7.7.18 | nadD | -
NicotinamideD-ribonucleotide+H2O+H+<=>Nicotinamide-beta-riboside+Orthophosphate | H2O + Nicotinamide D-ribonucleotide + H+ <-> Nicotinamide-beta-riboside + Orthophosphate | inlasmic | 3.1.3.5 | spr1057 | -
Nicotinamide-beta-riboside+Orthophosphate<=>Nicotinamide+alpha-D-Ribose1-phosphate+H+ | Nicotinamide-beta-riboside + Orthophosphate <-> H+ + alpha-D-Ribose 1-phosphate + Nicotinamide | inlasmic | 2.4.2.1 | pnp or deoD | -
NicotinateD-ribonucleoside+Orthophosphate<=>Nicotinate+alpha-D-Ribose1-phosphate+H+ | Nicotinate D-ribonucleoside + Orthophosphate <-> Nicotinate + H+ + alpha-D-Ribose 1-phosphate | inlasmic | 2.4.2.1 | pnp or deoD | -
Nicotinate+5-Phospho-alpha-D-ribose1-diphosphate+H+=>NicotinateD-ribonucleotide+Diphosphate | 5-Phospho-alpha-D-ribose 1-diphosphate + Nicotinate + H+ -> Nicotinate D-ribonucleotide + Diphosphate | inlasmic | 2.4.2.11 | spr1277 | -
ATP+NicotinateD-ribonucleotide=>Diphosphate+Deamino-NAD+ | ATP + Nicotinate D-ribonucleotide -> Deamino-NAD+ + Diphosphate | inlasmic | 2.7.7.1, 2.7.7.18 | nadD | -
ATP+Deamino-NAD++NH3=>AMP+Diphosphate+NAD+ | NH3 + Deamino-NAD+ + ATP -> AMP + Diphosphate + NAD+ | inlasmic | 6.3.1.5, 6.3.5.1 | nadE | -
NicotinateD-ribonucleotide+H2O=>NicotinateD-ribonucleoside+Orthophosphate | H2O + Nicotinate D-ribonucleotide -> Nicotinate D-ribonucleoside + Orthophosphate | inlasmic | 3.1.3.5 | spr1057 | -

Subsystem: Nicotinate and nicotinamide metabolism